iECDH10B_1368 (pascalaldo/bigg_models_data): Histidine Metabolism
Organism: an organism or community that the file does not name
10 reactions and 9 genes.

- alpha-D-Ribose 5-phosphate + ATP <-> AMP + H+ + 5-Phospho-alpha-D-ribose 1-diphosphate in the cytosol. phosphoribosylpyrophosphate synthetase (EC 2.7.6.1), encoded by ECDH10B_1260.
- 5-Phospho-alpha-D-ribose 1-diphosphate + ATP -> Diphosphate + 1-(5-Phosphoribosyl)-ATP in the cytosol. ATP phosphoribosyltransferase (EC 2.4.2.17), encoded by ECDH10B_2167.
- H2O + 1-(5-Phosphoribosyl)-ATP -> Diphosphate + H+ + 1-(5-Phosphoribosyl)-AMP in the cytosol. phosphoribosyl-ATP pyrophosphatase (EC 3.6.1.31), encoded by ECDH10B_2174.
- H2O + 1-(5-Phosphoribosyl)-AMP -> 1-(5-Phosphoribosyl)-5-[(5-phosphoribosylamino)methylideneamino]imidazole-4-carboxamide in the cytosol. phosphoribosyl-AMP cyclohydrolase (EC 3.5.4.19), encoded by ECDH10B_2174.
- 1-(5-Phosphoribosyl)-5-[(5-phosphoribosylamino)methylideneamino]imidazole-4-carboxamide <-> 5-[(5-phospho-1-deoxyribulos-1-ylamino)methylideneamino]-1-(5-phosphoribosyl)imidazole-4-carboxamide in the cytosol. 1-(5-phosphoribosyl)-5-[(5-phosphoribosylamino)methylideneamino)imidazole-4-carboxamide isomerase (EC 5.3.1.16), encoded by ECDH10B_2172.
- L-Glutamine + 5-[(5-phospho-1-deoxyribulos-1-ylamino)methylideneamino]-1-(5-phosphoribosyl)imidazole-4-carboxamide -> D-erythro-1-(Imidazol-4-yl)glycerol 3-phosphate + L-Glutamate + H+ + 5-Amino-1-(5-Phospho-D-ribosyl)imidazole-4-carboxamide in the cytosol. Imidazole-glycerol-3-phosphate synthase (EC 2.4.2.-, 4.1.3.-, 4.3.2.), encoded by ECDH10B_2171 and ECDH10B_2173.
- D-erythro-1-(Imidazol-4-yl)glycerol 3-phosphate -> H2O + 3-(Imidazol-4-yl)-2-oxopropyl phosphate in the cytosol. imidazoleglycerol-phosphate dehydratase (EC 4.2.1.19), encoded by ECDH10B_2170.
- 3-(Imidazol-4-yl)-2-oxopropyl phosphate + L-Glutamate -> 2-Oxoglutarate + L-Histidinol phosphate in the cytosol. histidinol-phosphate transaminase (EC 2.6.1.9), encoded by ECDH10B_2169.
- H2O + L-Histidinol phosphate -> L-Histidinol + Phosphate in the cytosol. histidinol-phosphatase (EC 3.1.3.15), encoded by ECDH10B_2170.
- L-Histidinol + H2O + 2 Nicotinamide adenine dinucleotide -> 3 H+ + 2 Nicotinamide adenine dinucleotide - reduced + L-Histidine in the cytosol. histidinol dehydrogenase (EC 1.1.1.23), encoded by ECDH10B_2168.

Genes: ECDH10B_2167, ECDH10B_2168, ECDH10B_2170, ECDH10B_2169, ECDH10B_2171, ECDH10B_2173, ECDH10B_2174, ECDH10B_2172, ECDH10B_1260